Nitrogen metabolism in Thermotoga lettingae (strain ATCC BAA-301 / DSM 14385 / TMO)
Subsystem of Path2Models BMID000000141493, a genome-scale metabolic model of Thermotoga lettingae (strain ATCC BAA-301 / DSM 14385 / TMO). It holds 8 reactions and 12 genes.
The model assigns no subsystems; reactions are grouped by the KEGG pathway of their KEGG reaction, so a group may be only a fragment of its pathway. Arrows are two-way because the pipeline did not curate directions.

1. L-Glutamate:ammonia ligase (ADP-forming), EC 6.3.1.2
   H(+) + L-glutamine zwitterion + ADP + phosphate <=> NH4(+) + ATP + L-glutamate  (intracellular)
   Genes: Tlet_0896 or Tlet_2058 or MetaCyc_GI64_2111_MONOMER or MetaCyc_GI64_917_MONOMER

2. L-Glutamate:NADP+ oxidoreductase (transaminating), EC 1.4.1.13
   H(+) + 2-oxoglutarate + L-glutamine zwitterion + NADPH <=> NADP(+) + 2 L-glutamate  (intracellular)
   Genes: Tlet_0421 or Tlet_0263 or Tlet_0297 or Tlet_0495

3. L-glutamate:NAD+ oxidoreductase (transaminating), EC 1.4.1.14
   H(+) + NADH(2-) + 2-oxoglutarate + L-glutamine zwitterion <=> NAD(+) + 2 L-glutamate  (intracellular)
   Genes: Tlet_0421 or Tlet_0263 or Tlet_0297 or Tlet_0495

4. L-glutamate:NAD+ oxidoreductase (deaminating), EC 1.4.1.2, 1.4.1.3, 1.4.1.4
   H2O + NAD(+) + L-glutamate <=> H(+) + NADH(2-) + NH4(+) + 2-oxoglutarate  (intracellular)
   Genes: Tlet_0263 or Tlet_0297 or Tlet_0421 or Tlet_0495

5. L-Glutamate:NADP+ oxidoreductase (deaminating), EC 1.4.1.13, 1.4.1.2, 1.4.1.3, 1.4.1.4
   H2O + NADP(+) + L-glutamate <=> H(+) + NH4(+) + 2-oxoglutarate + NADPH  (intracellular)
   Genes: Tlet_0263 or Tlet_0297 or Tlet_0421 or Tlet_0495

6. Carbon-dioxide:ammonia ligase (ADP-forming,carbamate-phosphorylating), EC 6.3.4.16
   3 H(+) + carbamoyl phosphate(2-) + 2 ADP + phosphate <=> CO(2) + NH4(+) + H2O + 2 ATP  (intracellular)
   Genes: Tlet_0827 or MetaCyc_GI64_373_MONOMER or MetaCyc_GI64_374_MONOMER

7. ammonia:NAD+ oxidoreductase, EC 1.7.1.10, 1.7.99.1
   2 H(+) + NADH(2-) + hydroxylamine <=> NH4(+) + H2O + NAD(+)  (intracellular)
   Genes: MetaCyc_GI64_225_MONOMER

8. ATP:carbamate phosphotransferase, EC 2.7.2.2, 6.3.4.16
   ATP + carbamate <=> carbamoyl phosphate(2-) + ADP  (intracellular)
   Genes: Tlet_0827